ModelinRefCondition_pgp161_c (bgoli/cbmpy-dev): Transport, Inner Membrane
Organism: an organism or community that the file does not name
23 reactions.
The model file names no subsystems; reactions are grouped by the subsystem or pathway that their identifiers have in BiGG, VMH, KEGG or MetaCyc, so a group may be only a fragment of its pathway.

- L-Glutamate [periplasm] + Sodium [periplasm] => L-Glutamate [cytosol] + Sodium [cytosol]. Na+/glutamate symport (periplasm), no gene assigned.
- H2 [periplasm] <=> H2 [cytosol]. hydrogen transport, no gene assigned.
- H+ [periplasm] + Mn2+ [periplasm] => H+ [cytosol] + Mn2+ [cytosol]. manganese (Mn+2) transport in via proton symport (periplasm), no gene assigned.
- ATP [cytosol] + H2O [cytosol] + Bicarbonate [periplasm] => ADP [cytosol] + H+ [cytosol] + Bicarbonate [cytosol] + Phosphate [cytosol]. Bicarbonate transport via ABC system (periplasm), no gene assigned.
- Sodium [periplasm] + Bicarbonate [periplasm] => Bicarbonate [cytosol] + Sodium [cytosol]. Bicarbonate transport (Na/HCO3 cotransport periplasme), no gene assigned.
- ATP [cytosol] + H2O [cytosol] + L-Histidine [periplasm] => ADP [cytosol] + H+ [cytosol] + Phosphate [cytosol] + L-Histidine [cytosol]. L-histidine transport via ABC system (periplasm) (EC 3.6.3.21), no gene assigned.
- H+ [periplasm] + Putrescine [periplasm] => H+ [cytosol] + Putrescine [cytosol]. putrescine transport in via proton symport, no gene assigned.
- ATP [cytosol] + H2O [cytosol] + L-Proline [periplasm] => ADP [cytosol] + H+ [cytosol] + Phosphate [cytosol] + L-Proline [cytosol]. L-proline transport via ABC system (periplasm), no gene assigned.
- H+ [periplasm] + Acetate [periplasm] <=> H+ [cytosol] + Acetate [cytosol]. acetate reversible transport via proton symport (periplasm), no gene assigned.
- ATP [cytosol] + H2O [cytosol] + L-Alanine [periplasm] => ADP [cytosol] + H+ [cytosol] + Phosphate [cytosol] + L-Alanine [cytosol]. L-alanine transport via ABC system (periplasm), no gene assigned.
- H+ [periplasm] + D-Glucose [periplasm] <=> D-Glucose [cytosol] + H+ [cytosol]. D-glucose transport in via proton symport (periplasm), no gene assigned.
- ATP [cytosol] + H2O [cytosol] + Putrescine [periplasm] => ADP [cytosol] + H+ [cytosol] + Phosphate [cytosol] + Putrescine [cytosol]. putrescine transport via ABC system (periplasm) (EC 3.6.3.31), no gene assigned.
- ATP [cytosol] + H2O [cytosol] + L-Leucine [periplasm] => ADP [cytosol] + H+ [cytosol] + Phosphate [cytosol] + L-Leucine [cytosol]. L-leucine transport via ABC system (periplasm), no gene assigned.
- CO2 [cytosol] => CO2 [periplasm]. CO2 transport via diffusion ( cytosol to periplasm ), no gene assigned.
- ATP [cytosol] + H2O [cytosol] + L-Arginine [periplasm] => ADP [cytosol] + H+ [cytosol] + Phosphate [cytosol] + L-Arginine [cytosol]. L-arginine transport via ABC system (periplasm) (EC 3.6.3.21), no gene assigned.
- Carbon monoxide [periplasm] <=> Carbon monoxide [cytosol]. co transport via diffusion (periplasm to cytosol), no gene assigned.
- ATP [cytosol] + H2O [cytosol] + L-Lysine [periplasm] => ADP [cytosol] + H+ [cytosol] + Phosphate [cytosol] + L-Lysine [cytosol]. L-lysine transport via ABC system (periplasm) (EC 3.6.3.21), no gene assigned.
- ATP [cytosol] + H2O [cytosol] + Calcium [periplasm] => ADP [cytosol] + H+ [cytosol] + Phosphate [cytosol] + Calcium [cytosol]. calcium transport via ABC system (periplasm) (EC 3.6.3, 3.6.3.8), no gene assigned.
- ATP [cytosol] + H2O [cytosol] + Nitrate [periplasm] => ADP [cytosol] + H+ [cytosol] + Phosphate [cytosol] + Nitrate [cytosol]. Nitrate transport via ABC system (periplasm) (EC 3.6.3.26), no gene assigned.
- ATP [cytosol] + H2O [cytosol] + Spermidine [periplasm] => ADP [cytosol] + H+ [cytosol] + Phosphate [cytosol] + Spermidine [cytosol]. spermidine transport via ABC system (periplasm) (EC 3.6.3.31), no gene assigned.
- H2O [periplasm] <=> H2O [cytosol]. H2O transport via diffusion (periplasm), no gene assigned.
- ATP [cytosol] + H2O [cytosol] + L-Glutamine [periplasm] => ADP [cytosol] + H+ [cytosol] + Phosphate [cytosol] + L-Glutamine [cytosol]. L-glutamine transport via ABC system (periplasm) (EC 3.6.3.21), no gene assigned.
- H+ [periplasm] + Cyanate [periplasm] => H+ [cytosol] + Cyanate [cytosol]. Cyanate transport via proton symport (periplasm), no gene assigned.